One subsystem of Ruminococcus torques ATCC 27756 (cgj-tang/MAMBO_MCMC_run), a genome-scale metabolic model of [Ruminococcus] torques ATCC 27756: 17 reactions and 20 genes.
The model file names no subsystems; reactions are grouped by the subsystem or pathway that their identifiers have in BiGG, VMH, KEGG or MetaCyc, so a group may be only a fragment of its pathway.

reaction | equation | compartment | EC | gene rule | PMID
3-deoxy-D-arabino-heptulosonate 7-phosphate synthetase | D-Erythrose 4-phosphate + H2O + Phosphoenolpyruvate → 2-Dehydro-3-deoxy-D-arabino-heptonate 7-phosphate + phosphate | cytosol | 4.1.2.15 | 0000000.0.peg.1136 and 0000000.0.peg.1217 | -
3-dehydroquinate synthase | 2-Dehydro-3-deoxy-D-arabino-heptonate 7-phosphate → 3-Dehydroquinate + phosphate | cytosol | 4.2.3.4 | 0000000.0.peg.1216 | -
3-dehydroquinate dehydratase, irreversible | 3-Dehydroquinate → 3-Dehydroshikimate + H2O | cytosol | 4.2.1.10 | 0000000.0.peg.1357 | -
shikimate dehydrogenase | 3-Dehydroshikimate + H+ + NADPH ⇌ NADP+ + Shikimate | cytosol | 1.1.1.25 | 0000000.0.peg.2142 | -
shikimate kinase | ATP + Shikimate → ADP + H+ + Shikimate 5-phosphate | cytosol | 2.7.1.71 | 411460.6.peg.1516 or 411460.6.peg.2200 | -
3-phosphoshikimate 1-carboxyvinyltransferase | Phosphoenolpyruvate + Shikimate 5-phosphate ⇌ 5-O-(1-Carboxyvinyl)-3-phosphoshikimate + phosphate | cytosol | 2.5.1.19 | 411460.6.peg.1066 | -
chorismate synthase | 5-O-(1-Carboxyvinyl)-3-phosphoshikimate → chorismate + phosphate | cytosol | 4.2.3.5 | 411460.6.peg.1174 | -
anthranilate synthase | chorismate + L-glutamine → anthranilate + L-glutamate(1-) + H+ + pyruvate | cytosol | 4.1.3.27 | 411460.6.peg.469 and 411460.6.peg.470 | -
anthranilate phosphoribosyltransferase | anthranilate + 5-Phospho-alpha-D-ribose 1-diphosphate → Diphosphate + N-(5-Phospho-D-ribosyl)anthranilate | cytosol | 2.4.2.18 | 411460.6.peg.471 | -
phenylalanine transaminase | 2-Oxoglutarate + L-phenylalanine ⇌ L-glutamate(1-) + keto-phenylpyruvate | cytosol | 2.6.1.58 | 0000000.0.peg.791 and 0000000.0.peg.792 | -
tyrosine transaminase | 2-Oxoglutarate + L-tyrosine ⇌ 3-(4-hydroxyphenyl)pyruvate + L-glutamate(1-) | cytosol | 2.6.1.5 | 0000000.0.peg.791 and 0000000.0.peg.792 | -
chorismate mutase | chorismate → Prephenate | cytosol | 5.4.99.5 | 411460.6.peg.1132 or 411460.6.peg.1516 | -
prephenate dehydrogenase | NAD+ + Prephenate → 3-(4-hydroxyphenyl)pyruvate + CO2 + NADH | cytosol | 1.3.1.12 | 411460.6.peg.1065 | -
PrephenateNADP+ oxidoreductase(decarboxylating) | NADP+ + Prephenate → 3-(4-hydroxyphenyl)pyruvate + CO2 + NADPH | cytosol | 1.3.1.13 | 0000000.0.peg.1065 | -
prephenate dehydratase | H+ + Prephenate → CO2 + H2O + keto-phenylpyruvate | cytosol | 4.2.1.51 | 411460.6.peg.1132 | -
indole-3-glycerol-phosphate synthase | 1-(2-Carboxyphenylamino)-1-deoxy-D-ribulose 5-phosphate + H+ → C-(3-Indolyl)-glycerol 3-phosphate + CO2 + H2O | cytosol | 4.1.1.48 | 411460.6.peg.472 | -
tryptophan synthase (indoleglycerol phosphate) | C-(3-Indolyl)-glycerol 3-phosphate + L-serine → Glyceraldehyde 3-phosphate + H2O + L-tryptophan | cytosol | 4.2.1.20 | 411460.6.peg.474 and 411460.6.peg.475 | -

Genes: 411460.6.peg.471, 411460.6.peg.469, 411460.6.peg.470, 411460.6.peg.1132, 411460.6.peg.1516, 411460.6.peg.1174, 0000000.0.peg.1136, 0000000.0.peg.1217, 0000000.0.peg.1216, 0000000.0.peg.1357, 411460.6.peg.472, 0000000.0.peg.791, 0000000.0.peg.792, 411460.6.peg.1065, 0000000.0.peg.1065, 411460.6.peg.1066, 0000000.0.peg.2142, 411460.6.peg.2200, 411460.6.peg.474, 411460.6.peg.475

Subsystem: Tyrosine, Tryptophan, and Phenylalanine Metabolism